Biosynthesis of cofactors - Arthrobacter koreensis
KEGG pathway ako01240
Organism: Arthrobacter koreensis (Prokaryotes > Bacteria > Actinomycetota > Arthrobacter)
Projected from a reference pathway through KEGG orthologs, so not all of it need apply to this organism.
Only part of this genome's gene assignments is listed here.
Class: Pathway map

## NAD biosynthesis, aspartate => quinolinate => NAD (module M00115, complete in this genome)
1. L-Aspartate => Iminoaspartate. L-Aspartate + Oxygen <=> Iminoaspartate + Hydrogen peroxide (R00481, EC 1.4.3.16). Catalysed by L-aspartate oxidase: nadB (N9A08_10445).
2. Iminoaspartate => Quinolinate. Quinolinate + 2 H2O + Orthophosphate <=> Iminoaspartate + Glycerone phosphate (R04292, EC 2.5.1.72). Catalysed by quinolinate synthase: nadA (N9A08_10450).
3. Quinolinate => Nicotinate D-ribonucleotide. Nicotinate D-ribonucleotide + Diphosphate + CO2 <=> Quinolinate + 5-Phospho-alpha-D-ribose 1-diphosphate (R03348, EC 2.4.2.19). Catalysed by nicotinate-nucleotide pyrophosphorylase (carboxylating): nadC (N9A08_10440).
4. Nicotinate D-ribonucleotide => Deamino-NAD+. ATP + Nicotinate D-ribonucleotide <=> Diphosphate + Deamino-NAD+ (R03005, EC 2.7.7.18). Catalysed by nicotinate-nucleotide adenylyltransferase: nadD (N9A08_09495).
5. Deamino-NAD+ => NAD+. ATP + Deamino-NAD+ + Ammonia <=> AMP + Diphosphate + NAD+ (R00189, EC 6.3.1.5). Catalysed by NAD+ synthase: nadE (N9A08_00830).

## Adenine ribonucleotide biosynthesis, IMP => ADP,ATP (module M00049, complete in this genome)
1. IMP => N6-(1,2-Dicarboxyethyl)-AMP. GTP + IMP + L-Aspartate <=> GDP + Orthophosphate + N6-(1,2-Dicarboxyethyl)-AMP (R01135, EC 6.3.4.4). Catalysed by adenylosuccinate synthase: N9A08_00875.
2. N6-(1,2-Dicarboxyethyl)-AMP => AMP. N6-(1,2-Dicarboxyethyl)-AMP <=> Fumarate + AMP (R01083, EC 4.3.2.2). Catalysed by adenylosuccinate lyase: purB (N9A08_15700).
3. AMP => ADP. ATP + AMP <=> 2 ADP (R00127, EC 2.7.4.3). Catalysed by adenylate kinase: N9A08_12215.
4. ADP => ATP. ATP + NDP <=> ADP + Nucleoside triphosphate (R00331, EC 2.7.4.6). Catalysed by nucleoside-diphosphate kinase: ndk (N9A08_09545).

## Lipoic acid biosynthesis, plants and bacteria, octanoyl-ACP => dihydrolipoyl-E2/H (module M00881, complete in this genome)
1. Octanoyl-[acp] => [Lipoyl-carrier protein E2]-N6-octanoyl-L-lysine. Octanoyl-[acp] + Lipoyl-carrier protein E2 <=> [Lipoyl-carrier protein E2]-N6-octanoyl-L-lysine + Acyl-carrier protein (R12427, EC 2.3.1.181). Catalysed by lipoyl(octanoyl) transferase: lipB (N9A08_06795).
2. [Lipoyl-carrier protein E2]-N6-octanoyl-L-lysine => Enzyme N6-(dihydrolipoyl)lysine. [Lipoyl-carrier protein E2]-N6-octanoyl-L-lysine + [Fe-S] cluster scaffold protein carrying a [4Fe-4S]2+ cluster + 2 S-Adenosyl-L-methionine + 2 Reduced [2Fe-2S] ferredoxin + 8 H+ <=> Enzyme N6-(dihydrolipoyl)lysine + [Fe-S] cluster scaffold protein + 2 Hydrogen sulfide + 4 Fe2+ + 2 L-Methionine + 2 5'-Deoxyadenosine + 2 Oxidized [2Fe-2S] ferredoxin (R12423, EC 2.8.1.8). Catalysed by lipoyl synthase: lipA (N9A08_06790).
3. From the substrate of step 1: Octanoyl-[acp] => [Glycine cleavage system H]-N6-octanoyl-L-lysine. Octanoyl-[acp] + Glycine cleavage system H <=> [Glycine cleavage system H]-N6-octanoyl-L-lysine + Acyl-carrier protein (R12428, EC 2.3.1.181). Catalysed by lipoyl(octanoyl) transferase: lipB.
4. [Glycine cleavage system H]-N6-octanoyl-L-lysine => Dihydrolipoylprotein. [Glycine cleavage system H]-N6-octanoyl-L-lysine + [Fe-S] cluster scaffold protein carrying a [4Fe-4S]2+ cluster + 2 S-Adenosyl-L-methionine + 2 Reduced [2Fe-2S] ferredoxin + 8 H+ <=> Dihydrolipoylprotein + [Fe-S] cluster scaffold protein + 2 Hydrogen sulfide + 4 Fe2+ + 2 L-Methionine + 2 5'-Deoxyadenosine + 2 Oxidized [2Fe-2S] ferredoxin (R12424, EC 2.8.1.8). Catalysed by lipoyl synthase: lipA.

## Coenzyme A biosynthesis, pantothenate => CoA (module M00120, complete in this genome)
1. Pantothenate => D-4'-Phosphopantothenate. ATP + Pantothenate <=> ADP + D-4'-Phosphopantothenate (R03018, EC 2.7.1.33). Catalysed by type I pantothenate kinase: coaA (N9A08_12120).
2. D-4'-Phosphopantothenate => (R)-4'-Phosphopantothenoyl-L-cysteine. Reaction R04230 or R04231.
3. (R)-4'-Phosphopantothenoyl-L-cysteine => Pantetheine 4'-phosphate. Reaction R03269.
4. Pantetheine 4'-phosphate => Dephospho-CoA. ATP + Pantetheine 4'-phosphate <=> Diphosphate + Dephospho-CoA (R03035, EC 2.7.7.3). Catalysed by pantetheine-phosphate adenylyltransferase: coaD (N9A08_10065).
5. Dephospho-CoA => CoA. ATP + Dephospho-CoA <=> ADP + CoA (R00130, EC 2.7.1.24). Catalysed by dephospho-CoA kinase: coaE (N9A08_07915).

## Menaquinone biosynthesis, chorismate (+ polyprenyl-PP) => menaquinol (module M00116, partly present)
1. Chorismate <=> Isochorismate (R01717, EC 5.4.4.2). Catalysed by menaquinone-specific isochorismate synthase: N9A08_13230.
2. Isochorismate => 2-Succinyl-5-enolpyruvyl-6-hydroxy-3-cyclohexene-1-carboxylate. Isochorismate + 2-Oxoglutarate <=> 2-Succinyl-5-enolpyruvyl-6-hydroxy-3-cyclohexene-1-carboxylate + CO2 (R08165, EC 2.2.1.9). Catalysed by 2-succinyl-5-enolpyruvyl-6-hydroxy-3-cyclohexene-1-carboxylate synthase: menD (N9A08_13255).
3. 2-Succinyl-5-enolpyruvyl-6-hydroxy-3-cyclohexene-1-carboxylate => (1R,6R)-6-Hydroxy-2-succinylcyclohexa-2,4-diene-1-carboxylate. Reaction R08166.
4. (1R,6R)-6-Hydroxy-2-succinylcyclohexa-2,4-diene-1-carboxylate => 2-Succinylbenzoate. 2-Succinylbenzoate + H2O <=> (1R,6R)-6-Hydroxy-2-succinylcyclohexa-2,4-diene-1-carboxylate (R04031, EC 4.2.1.113). Catalysed by o-succinylbenzoate synthase: N9A08_13260.
5. 2-Succinylbenzoate => 2-Succinylbenzoyl-CoA. ATP + 2-Succinylbenzoate + CoA <=> AMP + Diphosphate + 2-Succinylbenzoyl-CoA (R04030, EC 6.2.1.26). Catalysed by o-succinylbenzoate---CoA ligase: N9A08_13520.
6. 2-Succinylbenzoyl-CoA => 1,4-Dihydroxy-2-naphthoyl-CoA. 2-Succinylbenzoyl-CoA <=> 1,4-Dihydroxy-2-naphthoyl-CoA + H2O (R07263, EC 4.1.3.36). Catalysed by naphthoate synthase: N9A08_13515.
7. 1,4-Dihydroxy-2-naphthoyl-CoA => 1,4-Dihydroxy-2-naphthoate. Reaction R07262.
8. 1,4-Dihydroxy-2-naphthoate + all-trans-Polyprenyl diphosphate => Demethylmenaquinol. all-trans-Polyprenyl diphosphate + 1,4-Dihydroxy-2-naphthoate <=> Demethylmenaquinol + Diphosphate + CO2 (R10757, EC 2.5.1.74). Catalysed by 1,4-dihydroxy-2-naphthoate polyprenyltransferase: N9A08_13525.
9. Demethylmenaquinol => Menaquinol. Demethylmenaquinol + S-Adenosyl-L-methionine <=> Menaquinol + S-Adenosyl-L-homocysteine (R09736, EC 2.1.1.163). Catalysed by demethylmenaquinone methyltransferase / 2-methoxy-6-polyprenyl-1,4-benzoquinol methylase: N9A08_13225.

## Heme biosynthesis, plants and bacteria, glutamate => heme (module M00121, partly present)
1. L-Glutamate => L-Glutamyl-tRNA(Glu). tRNA(Glu) + L-Glutamate + ATP <=> L-Glutamyl-tRNA(Glu) + Diphosphate + AMP (R05578, EC 6.1.1.17). Catalysed by glutamyl-tRNA synthetase: gluQRS (N9A08_03420), gltX (N9A08_10215).
2. L-Glutamyl-tRNA(Glu) => (S)-4-Amino-5-oxopentanoate. Reaction R04109.
3. (S)-4-Amino-5-oxopentanoate => 5-Aminolevulinate. 5-Aminolevulinate <=> (S)-4-Amino-5-oxopentanoate (R02272, EC 5.4.3.8). Catalysed by glutamate-1-semialdehyde 2,1-aminomutase: hemL (N9A08_11460).
4. 5-Aminolevulinate => Porphobilinogen. 2 5-Aminolevulinate <=> Porphobilinogen + 2 H2O (R00036, EC 4.2.1.24). Catalysed by porphobilinogen synthase: hemB (N9A08_11465).
5. Porphobilinogen => Hydroxymethylbilane. 4 Porphobilinogen + H2O <=> Hydroxymethylbilane + 4 Ammonia (R00084, EC 2.5.1.61). Catalysed by hydroxymethylbilane synthase: hemC (N9A08_11475).
6. Hydroxymethylbilane => Uroporphyrinogen III. Hydroxymethylbilane <=> Uroporphyrinogen III + H2O (R03165, EC 4.2.1.75). Catalysed by uroporphyrinogen III methyltransferase / synthase: N9A08_11470.
7. Uroporphyrinogen III => Coproporphyrinogen III. Uroporphyrinogen III <=> Coproporphyrinogen III + 4 CO2 (R03197, EC 4.1.1.37). Catalysed by uroporphyrinogen decarboxylase: hemE (N9A08_11495).
8. Coproporphyrinogen III => Protoporphyrinogen IX. Reaction R03220 or R06895.
9. Protoporphyrinogen IX => Protoporphyrin. Protoporphyrinogen IX + 3 Oxygen <=> Protoporphyrin + 3 Hydrogen peroxide (R03222, EC 1.3.3.4). Catalysed by protoporphyrinogen/coproporphyrinogen III oxidase: hemG (N9A08_11490).
10. Protoporphyrin => Heme. Reaction R00310.

## Pyrimidine ribonucleotide biosynthesis, UMP => UDP/UTP,CDP/CTP (module M00052, partly present)
1. UMP <=> UDP. ATP + UMP <=> ADP + UDP (R00158, EC 2.7.4.22). Catalysed by uridylate kinase: pyrH (N9A08_05740).
2. UDP <=> UTP. ATP + UDP <=> ADP + UTP (R00156, EC 2.7.4.6). Catalysed by nucleoside-diphosphate kinase: ndk.
3. UTP => CTP. Reaction R00571 or R00573.
4. CTP <=> CDP. ATP + CDP <=> ADP + CTP (R00570, EC 2.7.4.6). Catalysed by nucleoside-diphosphate kinase: ndk.

## Pantothenate biosynthesis, valine/L-aspartate => pantothenate (module M00119, partly present)
1. L-Valine <=> 3-Methyl-2-oxobutanoic acid. L-Valine + 2-Oxoglutarate <=> 3-Methyl-2-oxobutanoic acid + L-Glutamate (R01214, EC 2.6.1.42). Catalysed by branched-chain amino acid aminotransferase: N9A08_10255.
2. 3-Methyl-2-oxobutanoic acid => 2-Dehydropantoate. 5,10-Methylenetetrahydrofolate + 3-Methyl-2-oxobutanoic acid + H2O <=> Tetrahydrofolate + 2-Dehydropantoate (R01226, EC 2.1.2.11). Catalysed by 3-methyl-2-oxobutanoate hydroxymethyltransferase: panB (N9A08_06745).
3. 2-Dehydropantoate => (R)-Pantoate. Reaction R02472.
4. New starting compound: L-Aspartate => beta-Alanine. Reaction R00489.
5. (R)-Pantoate + beta-Alanine => Pantothenate. ATP + (R)-Pantoate + beta-Alanine <=> AMP + Diphosphate + Pantothenate (R02473, EC 6.3.2.1). Catalysed by pantoate--beta-alanine ligase: panC (N9A08_00510).

## Molybdenum cofactor biosynthesis, GTP => molybdenum cofactor (module M00880, partly present)
1. GTP => (8S)-3',8-Cyclo-7,8-dihydroguanosine 5'-triphosphate. GTP + S-Adenosyl-L-methionine + Reduced acceptor <=> (8S)-3',8-Cyclo-7,8-dihydroguanosine 5'-triphosphate + 5'-Deoxyadenosine + L-Methionine + Acceptor (R09394, EC 4.1.99.22). Catalysed by GTP 3',8-cyclase: moaA (N9A08_05995).
2. (8S)-3',8-Cyclo-7,8-dihydroguanosine 5'-triphosphate => Precursor Z. (8S)-3',8-Cyclo-7,8-dihydroguanosine 5'-triphosphate + H2O <=> Precursor Z + Diphosphate (R11372, EC 4.6.1.17). Catalysed by cyclic pyranopterin monophosphate synthase: moaC (N9A08_06015).
3. Precursor Z => Molybdopterin. Precursor Z + 2 Thiocarboxy-[sulfur-carrier protein] <=> Molybdopterin + 2 Sulfur-carrier protein (R09395, EC 2.8.1.12). Catalysed by molybdopterin synthase catalytic subunit: N9A08_06025.
4. Molybdopterin => Adenylated molybdopterin. Reaction R09726.
5. Adenylated molybdopterin => Molybdoenzyme molybdenum cofactor. Reaction R09735.

## C1-unit interconversion, prokaryotes (module M00140, partly present)
1. Tetrahydrofolate => 5,10-Methylenetetrahydrofolate. 5,10-Methylenetetrahydrofolate + Glycine + H2O <=> Tetrahydrofolate + L-Serine (R00945, EC 2.1.2.1). Catalysed by glycine hydroxymethyltransferase: N9A08_15540.
2. 5,10-Methylenetetrahydrofolate <=> 5,10-Methenyltetrahydrofolate. Reaction R01220.
3. 5,10-Methenyltetrahydrofolate <=> 10-Formyltetrahydrofolate. Reaction R01655.
4. 10-Formyltetrahydrofolate => Tetrahydrofolate. Tetrahydrofolate + Formate + ATP <=> ADP + Orthophosphate + 10-Formyltetrahydrofolate (R00943, EC 6.3.4.3). Catalysed by formate--tetrahydrofolate ligase: N9A08_16135.

## Further reactions
- Uroporphyrinogen III => Precorrin 2. 2 S-Adenosyl-L-methionine + Uroporphyrinogen III <=> 2 S-Adenosyl-L-homocysteine + Precorrin 2 (R03194, EC 2.1.1.107). Catalysed by uroporphyrinogen III methyltransferase / synthase: N9A08_11470.
- 3-Ketoglutaryl-[acp] methyl ester => 3-Hydroxyglutaryl-[acp] methyl ester. 3-Ketoglutaryl-[acp] methyl ester + NADPH + H+ <=> 3-Hydroxyglutaryl-[acp] methyl ester + NADP+ (R10116, EC 1.1.1.100). Catalysed by 3-oxoacyl-[acyl-carrier protein] reductase: N9A08_08250.
- 3-Ketopimeloyl-[acp] methyl ester => 3-Hydroxypimeloyl-[acp] methyl ester. 3-Ketopimeloyl-[acp] methyl ester + NADPH + H+ <=> 3-Hydroxypimeloyl-[acp] methyl ester + NADP+ (R10120, EC 1.1.1.100). Catalysed by 3-oxoacyl-[acyl-carrier protein] reductase: N9A08_08250.
- GTP => 2,5-Diamino-6-(5-phospho-D-ribosylamino)pyrimidin-4(3H)-one. GTP + 4 H2O <=> Formate + 2,5-Diamino-6-(5-phospho-D-ribosylamino)pyrimidin-4(3H)-one + 2 Orthophosphate (R00425, EC 3.5.4.25). Catalysed by GTP cyclohydrolase II: ribA (N9A08_07370).
- 2,5-Diamino-6-(5-phospho-D-ribosylamino)pyrimidin-4(3H)-one => 5-Amino-6-(5'-phosphoribosylamino)uracil. 2,5-Diamino-6-(5-phospho-D-ribosylamino)pyrimidin-4(3H)-one + H2O <=> 5-Amino-6-(5'-phosphoribosylamino)uracil + Ammonia (R03459, EC 3.5.4.26). Catalysed by diaminohydroxyphosphoribosylaminopyrimidine deaminase / 5-amino-6-(5-phosphoribosylamino)uracil reductase: ribD (N9A08_07355).
- 5-Amino-6-(5'-phosphoribosylamino)uracil => 5-Amino-6-(5'-phospho-D-ribitylamino)uracil. 5-Amino-6-(5'-phospho-D-ribitylamino)uracil + NADP+ <=> 5-Amino-6-(5'-phosphoribosylamino)uracil + NADPH + H+ (R03458, EC 1.1.1.193). Catalysed by diaminohydroxyphosphoribosylaminopyrimidine deaminase / 5-amino-6-(5-phosphoribosylamino)uracil reductase: ribD.
- D-Ribulose 5-phosphate => L-3,4-Dihydroxybutan-2-one 4-phosphate. D-Ribulose 5-phosphate <=> L-3,4-Dihydroxybutan-2-one 4-phosphate + Formate (R07281, EC 4.1.99.12). Catalysed by 3,4-dihydroxy 2-butanone 4-phosphate synthase: ribB (N9A08_07365).
- 5-Amino-6-(1-D-ribitylamino)uracil + L-3,4-Dihydroxybutan-2-one 4-phosphate => 6,7-Dimethyl-8-(D-ribityl)lumazine. 5-Amino-6-(1-D-ribitylamino)uracil + L-3,4-Dihydroxybutan-2-one 4-phosphate <=> 6,7-Dimethyl-8-(D-ribityl)lumazine + 2 H2O + Orthophosphate (R04457, EC 2.5.1.78). Catalysed by 6,7-dimethyl-8-ribityllumazine synthase: ribH (N9A08_07375).
- Riboflavin => FMN. ATP + Riboflavin <=> ADP + FMN (R00549, EC 2.7.1.26). Catalysed by riboflavin kinase / FMN adenylyltransferase: N9A08_05970.
- FMN => FAD. ATP + FMN <=> Diphosphate + FAD (R00161, EC 2.7.7.2). Catalysed by riboflavin kinase / FMN adenylyltransferase: N9A08_05970.
- 4-Amino-2-methyl-5-(phosphooxymethyl)pyrimidine => 4-Amino-5-hydroxymethyl-2-methylpyrimidine diphosphate. ATP + 4-Amino-2-methyl-5-(phosphooxymethyl)pyrimidine <=> ADP + 4-Amino-5-hydroxymethyl-2-methylpyrimidine diphosphate (R04509, EC 2.7.4.7). Catalysed by hydroxymethylpyrimidine kinase / phosphomethylpyrimidine kinase / thiamine-phosphate diphosphorylase: N9A08_02175.
- 4-Amino-5-hydroxymethyl-2-methylpyrimidine diphosphate + 2-(2-Carboxy-4-methylthiazol-5-yl)ethyl phosphate => Thiamin monophosphate. 4-Amino-5-hydroxymethyl-2-methylpyrimidine diphosphate + 2-(2-Carboxy-4-methylthiazol-5-yl)ethyl phosphate <=> Thiamin monophosphate + Diphosphate + CO2 (R10712, EC 2.5.1.3). Catalysed by thiamine-phosphate pyrophosphorylase: thiE (N9A08_02180); hydroxymethylpyrimidine kinase / phosphomethylpyrimidine kinase / thiamine-phosphate diphosphorylase: N9A08_02175.
- Thiamin monophosphate => Thiamin diphosphate. ATP + Thiamin monophosphate <=> ADP + Thiamin diphosphate (R00617, EC 2.7.4.16). Catalysed by thiamine-monophosphate kinase: N9A08_10190.
- 2-Methoxy-6-all-trans-polyprenyl-1,4-benzoquinol => 5-Methoxy-2-methyl-3-(all-trans-polyprenyl)benzene-1,4-diol. S-Adenosyl-L-methionine + 2-Methoxy-6-all-trans-polyprenyl-1,4-benzoquinol <=> S-Adenosyl-L-homocysteine + 5-Methoxy-2-methyl-3-(all-trans-polyprenyl)benzene-1,4-diol (R09737, EC 2.1.1.201). Catalysed by demethylmenaquinone methyltransferase / 2-methoxy-6-polyprenyl-1,4-benzoquinol methylase: N9A08_13225.
- N1-(5-Phospho-alpha-D-ribosyl)-5,6-dimethylbenzimidazole => alpha-Ribazole. N1-(5-Phospho-alpha-D-ribosyl)-5,6-dimethylbenzimidazole + H2O <=> alpha-Ribazole + Orthophosphate (R04594, EC 3.1.3.73). Catalysed by ribonuclease H / adenosylcobalamin/alpha-ribazole phosphatase: N9A08_09780.
- Coproporphyrinogen III => Coproporphyrin III. Coproporphyrinogen III + 3 Oxygen <=> Coproporphyrin III + 3 Hydrogen peroxide (R04178, EC 1.3.3.15). Catalysed by protoporphyrinogen/coproporphyrinogen III oxidase: hemG.
- 3-Hydroxy-L-kynurenine => 3-Hydroxyanthranilate. 3-Hydroxy-L-kynurenine + H2O <=> 3-Hydroxyanthranilate + L-Alanine (R02668, EC 3.7.1.3). Catalysed by kynureninase: N9A08_08260.
- D-Fructose 6-phosphate => D-Mannose 6-phosphate. D-Mannose 6-phosphate <=> D-Fructose 6-phosphate (R00772, EC 5.3.1.8). Catalysed by mannose-6-phosphate isomerase: manA (N9A08_04840).
- 7,8-Dihydroneopterin => 6-(Hydroxymethyl)-7,8-dihydropterin. 7,8-Dihydroneopterin <=> Glycolaldehyde + 6-(Hydroxymethyl)-7,8-dihydropterin (R03504, EC 4.1.2.25). Catalysed by 7,8-dihydroneopterin aldolase/epimerase/oxygenase: folB (N9A08_00480).
- 6-(Hydroxymethyl)-7,8-dihydropterin => Dihydropteroate. 6-(Hydroxymethyl)-7,8-dihydropterin + 4-Aminobenzoate <=> Dihydropteroate + H2O (R03066, EC 2.5.1.15). Catalysed by dihydropteroate synthase: folP (N9A08_00475).
- 6-Hydroxymethyl-7,8-dihydropterin diphosphate => Dihydropteroate. 6-Hydroxymethyl-7,8-dihydropterin diphosphate + 4-Aminobenzoate <=> Diphosphate + Dihydropteroate (R03067, EC 2.5.1.15). Catalysed by dihydropteroate synthase: folP.
- Dihydropteroate => Dihydrofolate. ATP + Dihydropteroate + L-Glutamate <=> ADP + Orthophosphate + Dihydrofolate (R02237, EC 6.3.2.12, 6.3.2.17). Catalysed by dihydrofolate synthase / folylpolyglutamate synthase: N9A08_09555.
- D-Glucose 1-phosphate => UDP-glucose. UTP + D-Glucose 1-phosphate <=> Diphosphate + UDP-glucose (R00289, EC 2.7.7.9). Catalysed by UTP--glucose-1-phosphate uridylyltransferase: galU (N9A08_11885).
- 2-Oxo-3-hydroxy-4-phosphobutanoate <=> O-Phospho-4-hydroxy-L-threonine. O-Phospho-4-hydroxy-L-threonine + 2-Oxoglutarate <=> 2-Oxo-3-hydroxy-4-phosphobutanoate + L-Glutamate (R05085, EC 2.6.1.52). Catalysed by phosphoserine aminotransferase: serC (N9A08_02985).
- L-Glutamine => Carbamoyl phosphate. 2 ATP + L-Glutamine + HCO3- + H2O <=> 2 ADP + Orthophosphate + L-Glutamate + Carbamoyl phosphate (R00575, EC 6.3.5.5). Catalysed by carbamoyl-phosphate synthase large subunit: carB (N9A08_08795); carbamoyl-phosphate synthase small subunit: carA (N9A08_08800).
- N-Carbamoyl-L-aspartate => (S)-Dihydroorotate. (S)-Dihydroorotate + H2O <=> N-Carbamoyl-L-aspartate (R01993, EC 3.5.2.3). Catalysed by dihydroorotase: N9A08_08810.
- Orotate + 5-Phospho-alpha-D-ribose 1-diphosphate => Orotidine 5'-phosphate. Orotidine 5'-phosphate + Diphosphate <=> Orotate + 5-Phospho-alpha-D-ribose 1-diphosphate (R01870, EC 2.4.2.10). Catalysed by orotate phosphoribosyltransferase: pyrE (N9A08_00835).
- Orotidine 5'-phosphate => UMP. Orotidine 5'-phosphate <=> UMP + CO2 (R00965, EC 4.1.1.23). Catalysed by orotidine-5'-phosphate decarboxylase: pyrF (N9A08_08790).
- D-Ribose 5-phosphate + D-Glyceraldehyde 3-phosphate + L-Glutamine => Pyridoxal phosphate. D-Ribose 5-phosphate + D-Glyceraldehyde 3-phosphate + L-Glutamine <=> Pyridoxal phosphate + L-Glutamate + 3 H2O + Orthophosphate (R10089, EC 4.3.3.6). Catalysed by pyridoxal 5'-phosphate synthase pdxS subunit: pdxS (N9A08_09165); pyridoxal 5'-phosphate synthase pdxT subunit: pdxT (N9A08_09125).
- Chorismate => 4-Amino-4-deoxychorismate. Chorismate + L-Glutamine <=> 4-Amino-4-deoxychorismate + L-Glutamate (R01716, EC 2.6.1.85). Catalysed by para-aminobenzoate synthetase component II: N9A08_00095; para-aminobenzoate synthetase: N9A08_14010.
- 4-Amino-4-deoxychorismate => 4-Aminobenzoate. 4-Amino-4-deoxychorismate <=> 4-Aminobenzoate + Pyruvate (R05553, EC 4.1.3.38). Catalysed by 4-amino-4-deoxychorismate lyase: N9A08_14020.
- Phylloquinone => Phylloquinol. Phylloquinone + NADH + H+ <=> Phylloquinol + NAD+ (R03816, EC 1.6.5.2). Catalysed by NAD(P)H dehydrogenase (quinone): N9A08_01550; NAD(P)H dehydrogenase (quinone): N9A08_07015.
- GTP => 7,8-Dihydroneopterin 3'-triphosphate. GTP + H2O <=> 7,8-Dihydroneopterin 3'-triphosphate + Formate (R00424, EC 3.5.4.16). Catalysed by GTP cyclohydrolase IA: folE (N9A08_00470).
- 4-Methyl-5-(2-phosphooxyethyl)thiazole + 4-Amino-5-hydroxymethyl-2-methylpyrimidine diphosphate => Thiamin monophosphate. 4-Amino-5-hydroxymethyl-2-methylpyrimidine diphosphate + 4-Methyl-5-(2-phosphooxyethyl)thiazole <=> Diphosphate + Thiamin monophosphate (R03223, EC 2.5.1.3). Catalysed by thiamine-phosphate pyrophosphorylase: thiE; hydroxymethylpyrimidine kinase / phosphomethylpyrimidine kinase / thiamine-phosphate diphosphorylase: N9A08_02175.
- Menaquinone => Menaquinol. Menaquinone + H+ + NADH <=> Menaquinol + NAD+ (R02964, EC 1.6.5.2). Catalysed by NAD(P)H dehydrogenase (quinone): N9A08_01550; NAD(P)H dehydrogenase (quinone): N9A08_07015.
- Tetrahydrofolate <=> THF-L-glutamate. ATP + Tetrahydrofolate + L-Glutamate <=> ADP + Orthophosphate + THF-L-glutamate (R00942, EC 6.3.2.17). Catalysed by dihydrofolate synthase / folylpolyglutamate synthase: N9A08_09555.
- 4-Amino-5-hydroxymethyl-2-methylpyrimidine => 4-Amino-2-methyl-5-(phosphooxymethyl)pyrimidine. ATP + 4-Amino-5-hydroxymethyl-2-methylpyrimidine <=> ADP + 4-Amino-2-methyl-5-(phosphooxymethyl)pyrimidine (R03471, EC 2.7.1.49). Catalysed by hydroxymethylpyrimidine kinase / phosphomethylpyrimidine kinase / thiamine-phosphate diphosphorylase: N9A08_02175.
- 5-(2-Hydroxyethyl)-4-methylthiazole => 4-Methyl-5-(2-phosphooxyethyl)thiazole. ATP + 5-(2-Hydroxyethyl)-4-methylthiazole <=> ADP + 4-Methyl-5-(2-phosphooxyethyl)thiazole (R04448, EC 2.7.1.50). Catalysed by hydroxyethylthiazole kinase: thiM (N9A08_02185).
- Enzyme N6-(dihydrolipoyl)lysine <=> Enzyme N6-(lipoyl)lysine. Enzyme N6-(dihydrolipoyl)lysine + NAD+ <=> Enzyme N6-(lipoyl)lysine + NADH + H+ (R07618, EC 1.8.1.4). Catalysed by dihydrolipoyl dehydrogenase: lpdA (N9A08_06840), lpdA (N9A08_07765).
- Pyridoxal <=> Pyridoxal phosphate. ATP + Pyridoxal <=> ADP + Pyridoxal phosphate (R00174, EC 2.7.1.35). Catalysed by pyridoxine kinase: thiD (N9A08_01840).
- L-Methionine => S-Adenosyl-L-methionine. Orthophosphate + Diphosphate + S-Adenosyl-L-methionine <=> ATP + L-Methionine + H2O (R00177, EC 2.5.1.6). Catalysed by S-adenosylmethionine synthetase: metK (N9A08_08765).
- Pyridoxine <=> Pyridoxine phosphate. ATP + Pyridoxine <=> ADP + Pyridoxine phosphate (R01909, EC 2.7.1.35). Catalysed by pyridoxine kinase: thiD.
- L-Cysteine => [Enzyme]-S-sulfanylcysteine. [Enzyme]-cysteine + L-Cysteine <=> [Enzyme]-S-sulfanylcysteine + L-Alanine (R07460, EC 2.8.1.7). Catalysed by cysteine desulfurase: N9A08_10435, N9A08_11305.
- Octanoic acid => [Lipoyl-carrier protein E2]-N6-octanoyl-L-lysine. ATP + Octanoic acid + Lipoyl-carrier protein E2 <=> [Lipoyl-carrier protein E2]-N6-octanoyl-L-lysine + AMP + Diphosphate (R12429, EC 6.3.1.20). Catalysed by lipoate---protein ligase: N9A08_08190.
- THF-polyglutamate <=> THF-polyglutamate. ATP + THF-polyglutamate(n) + L-Glutamate <=> ADP + Orthophosphate + THF-polyglutamate(n+1) (R04241, EC 6.3.2.17). Catalysed by dihydrofolate synthase / folylpolyglutamate synthase: N9A08_09555.

## Other genes on the map
- folK (N9A08_00485): 2-amino-4-hydroxy-6-hydroxymethyldihydropteridine diphosphokinase [K00950; EC 2.7.6.3]

## Modules complete in this genome
- Adenine ribonucleotide biosynthesis, IMP => ADP,ATP (M00049)
- NAD biosynthesis, aspartate => quinolinate => NAD (M00115)
- Coenzyme A biosynthesis, pantothenate => CoA (M00120)
- Lipoic acid biosynthesis, plants and bacteria, octanoyl-ACP => dihydrolipoyl-E2/H (M00881)
- Pyridoxal phosphate biosynthesis, R5P + glyceraldehyde-3P + glutamine => pyridoxal-P (M00916)
